One subsystem of Path2Models BMID000000140723, a genome-scale metabolic model of Salmonella dublin (strain CT_02021853): 2 reactions and 5 genes.
The model assigns no subsystems; reactions are grouped by the KEGG pathway of their KEGG reaction, so a group may be only a fragment of its pathway. Arrows are two-way because the pipeline did not curate directions.

- 2-oxoglutarate + L-tyrosine zwitterion ⇌ 3-(4-hydroxyphenyl)pyruvate + L-glutamate in the intracellular. L-tyrosine:2-oxoglutarate aminotransferase (EC 2.6.1.1, 2.6.1.5, 2.6.1.57, 2.6.1.9), encoded by SeD_A1063 or SeD_A2411 or SeD_A4643. KEGG R00734.
- prephenate + NAD(+) ⇌ NADH(2-) + CO(2) + 3-(4-hydroxyphenyl)pyruvate in the intracellular. Prephenate:NAD+ oxidoreductase(decarboxylating) (EC 1.3.1.12, 1.3.1.43, 1.3.1.52), encoded by SeD_A2996 or MetaCyc_GH9O_3372_MONOMER. KEGG R01728.

Subsystem: Novobiocin biosynthesis